Transport in an organism or community that the file does not name (part 61 of 111)
Subsystem of modelKMX_Inulinase (edkerk/pcSecYeastSpecies), a genome-scale metabolic model of an organism or community that the file does not name. It holds 21474 reactions and 269 genes.
The model file names no subsystems; reactions are grouped by the subsystem or pathway that their identifiers have in BiGG, VMH, KEGG or MetaCyc, so a group may be only a fragment of its pathway.

10063. r_1467_21_rvs_complex_formation
   KLMA_40084_folding [cell envelope] -> r 1467 21 rvs complex [cytoplasm]

10064. r_1468_22_fwd_complex_formation
   KLMA_40084_folding [cell envelope] -> r 1468 22 fwd complex [cytoplasm]

10065. r_1468_22_rvs_complex_formation
   KLMA_40084_folding [cell envelope] -> r 1468 22 rvs complex [cytoplasm]

10066. r_1469_22_fwd_complex_formation
   KLMA_40084_folding [cell envelope] -> r 1469 22 fwd complex [cytoplasm]

10067. r_1469_22_rvs_complex_formation
   KLMA_40084_folding [cell envelope] -> r 1469 22 rvs complex [cytoplasm]

10068. r_1471_23_fwd_complex_formation
   KLMA_40084_folding [cell envelope] -> r 1471 23 fwd complex [cytoplasm]

10069. r_1471_23_rvs_complex_formation
   KLMA_40084_folding [cell envelope] -> r 1471 23 rvs complex [cytoplasm]

10070. r_1472_23_fwd_complex_formation
   KLMA_40084_folding [cell envelope] -> r 1472 23 fwd complex [cytoplasm]

10071. r_1472_23_rvs_complex_formation
   KLMA_40084_folding [cell envelope] -> r 1472 23 rvs complex [cytoplasm]

10072. r_1473_23_fwd_complex_formation
   KLMA_40084_folding [cell envelope] -> r 1473 23 fwd complex [cytoplasm]

10073. r_1473_23_rvs_complex_formation
   KLMA_40084_folding [cell envelope] -> r 1473 23 rvs complex [cytoplasm]

10074. r_1474_23_fwd_complex_formation
   KLMA_40084_folding [cell envelope] -> r 1474 23 fwd complex [cytoplasm]

10075. r_1474_23_rvs_complex_formation
   KLMA_40084_folding [cell envelope] -> r 1474 23 rvs complex [cytoplasm]

10076. r_1475_22_fwd_complex_formation
   KLMA_40084_folding [cell envelope] -> r 1475 22 fwd complex [cytoplasm]

10077. r_1475_22_rvs_complex_formation
   KLMA_40084_folding [cell envelope] -> r 1475 22 rvs complex [cytoplasm]

10078. r_1476_1_fwd_complex_formation
   KLMA_40084_folding [cell envelope] -> r 1476 1 fwd complex [cytoplasm]

10079. r_1476_1_rvs_complex_formation
   KLMA_40084_folding [cell envelope] -> r 1476 1 rvs complex [cytoplasm]

10080. KLMA_40087 Signal peptidase (KLMA_40087_co_translation_TC_sec_SPC_complex)
   H2O [cytoplasm] + KLMA 40087 translocate 3 [cytoplasm] -> KLMA_40087 [endoplasmic reticulum] + KLMA_40087_sp [endoplasmic reticulum]

10081. KLMA_40087_OG_EROG_Pmt2p_Pmt5p_Pmt1p_Pmt6p_Pmt4p_Pmt3p_complex ER O-glycosylation (KLMA_40087_OG_EROG_sec_Pmt2p_Pmt5p_Pmt1p_Pmt6p_Pmt4p_Pmt3p_complex)
   dolichyl D-mannosyl phosphate [endoplasmic reticulum] + KLMA_40087 [endoplasmic reticulum] -> dolichyl phosphate[endoplasmic reticulum] + KLMA_40087_OG_M1 [endoplasmic reticulum]

10082. KLMA_40087_OG_M1_ERNG_NG_OSTC_complex ER N-glycosylation (KLMA_40087_ERNG_NG_sec_OSTC_complex)
   Glucose(3)Mannose(9)GlucoseNAc(2)-PP-dolichol [endoplasmic reticulum] + KLMA_40087_OG_M1 [endoplasmic reticulum] -> dolichyl phosphate[endoplasmic reticulum] + KLMA_40087_OG_M1_G3M9 [endoplasmic reticulum]

10083. KLMA_40087_export sp to cytosol (KLMA_40087_export_sp_to_c)
   KLMA_40087_sp [endoplasmic reticulum] -> KLMA 40087 sp [cytoplasm]

10084. KLMA_40087_OG_M1_M9_Survaliancecplx formation of misfoled protein_Yos9p_Hrd1p_Hrd3p (KLMA_40087_ERADL_sec_Sbh1p_Sss1p_Ssh1p_Cdc48p_Ubx2p_Ufd1p_Npl4p_complex)
   8 Ubiquitin for Transfer [cytoplasm] + KLMA_40087_OG_M1_M9_misf_G5 [endoplasmic reticulum] -> 8 Ubiquitin [cytoplasm] + KLMA 40087 OG M1 M9 misf G6 [cytoplasm]

10085. KLMA 40087 OG M1 M9 ERAD sec Dsk2p Rad23p Png1p Uba1p complex (KLMA_40087_ERAD7A_sec_Dsk2p_Rad23p_Png1p_Uba1p_complex)
   KLMA 40087 OG M1 M9 misf G6 [cytoplasm] -> 2 N-acetyl-alpha-D-glucosamine 1-phosphate [cytoplasm] + 8 D-mannose [endoplasmic reticulum] + KLMA 40087 misfolding [cytoplasm]

10086. KLMA 40087 OG M1 M8 GNG G4 GOG G2 mature LDSV Arf1p Sec3p Sec5p Sec6p Sec8p Sec10p Sec15p Exo70p Exo84p Sec4p Chc1p Clc1p (KLMA_40087_LDSV_sec_Arf1p_Sec3p_Sec5p_Sec6p_Sec8p_Sec10p_Sec15p_Exo70p_Exo84p_Sec4p_Chc1p_Clc1p_complex)
   H2O [cytoplasm] + GTP [cytoplasm] + KLMA 40087 OG M1 M8 GNG G4 GOG G2 mature[Golgi] [Golgi] -> H+ [cytoplasm] + phosphate [cytoplasm] + GDP [cytoplasm] + KLMA_40087_folding [cell envelope]

10087. r_1414_4_fwd_complex_formation
   KLMA_40087_folding [cell envelope] -> r 1414 4 fwd complex [cytoplasm]

10088. r_1414_4_rvs_complex_formation
   KLMA_40087_folding [cell envelope] -> r 1414 4 rvs complex [cytoplasm]

10089. r_1415_5_fwd_complex_formation
   KLMA_40087_folding [cell envelope] -> r 1415 5 fwd complex [cytoplasm]

10090. r_1415_5_rvs_complex_formation
   KLMA_40087_folding [cell envelope] -> r 1415 5 rvs complex [cytoplasm]

10091. r_1435_5_fwd_complex_formation
   KLMA_40087_folding [cell envelope] -> r 1435 5 fwd complex [cytoplasm]

10092. r_1435_5_rvs_complex_formation
   KLMA_40087_folding [cell envelope] -> r 1435 5 rvs complex [cytoplasm]

10093. r_1436_5_fwd_complex_formation
   KLMA_40087_folding [cell envelope] -> r 1436 5 fwd complex [cytoplasm]

10094. r_1436_5_rvs_complex_formation
   KLMA_40087_folding [cell envelope] -> r 1436 5 rvs complex [cytoplasm]

10095. r_1441_5_fwd_complex_formation
   KLMA_40087_folding [cell envelope] -> r 1441 5 fwd complex [cytoplasm]

10096. r_1441_5_rvs_complex_formation
   KLMA_40087_folding [cell envelope] -> r 1441 5 rvs complex [cytoplasm]

10097. r_1447_4_fwd_complex_formation
   KLMA_40087_folding [cell envelope] -> r 1447 4 fwd complex [cytoplasm]

10098. r_1447_4_rvs_complex_formation
   KLMA_40087_folding [cell envelope] -> r 1447 4 rvs complex [cytoplasm]

10099. r_1459_5_fwd_complex_formation
   KLMA_40087_folding [cell envelope] -> r 1459 5 fwd complex [cytoplasm]

10100. r_1459_5_rvs_complex_formation
   KLMA_40087_folding [cell envelope] -> r 1459 5 rvs complex [cytoplasm]

10101. r_1460_6_fwd_complex_formation
   KLMA_40087_folding [cell envelope] -> r 1460 6 fwd complex [cytoplasm]

10102. r_1460_6_rvs_complex_formation
   KLMA_40087_folding [cell envelope] -> r 1460 6 rvs complex [cytoplasm]

10103. r_1471_5_fwd_complex_formation
   KLMA_40087_folding [cell envelope] -> r 1471 5 fwd complex [cytoplasm]

10104. r_1471_5_rvs_complex_formation
   KLMA_40087_folding [cell envelope] -> r 1471 5 rvs complex [cytoplasm]

10105. r_1472_5_fwd_complex_formation
   KLMA_40087_folding [cell envelope] -> r 1472 5 fwd complex [cytoplasm]

10106. r_1472_5_rvs_complex_formation
   KLMA_40087_folding [cell envelope] -> r 1472 5 rvs complex [cytoplasm]

10107. r_1479_5_fwd_complex_formation
   KLMA_40087_folding [cell envelope] -> r 1479 5 fwd complex [cytoplasm]

10108. r_1479_5_rvs_complex_formation
   KLMA_40087_folding [cell envelope] -> r 1479 5 rvs complex [cytoplasm]

10109. r_1489_5_complex_formation
   KLMA_40087_folding [cell envelope] -> r 1489 5 complex [cytoplasm]

10110. r_1490_6_fwd_complex_formation
   KLMA_40087_folding [cell envelope] -> r 1490 6 fwd complex [cytoplasm]

10111. r_1490_6_rvs_complex_formation
   KLMA_40087_folding [cell envelope] -> r 1490 6 rvs complex [cytoplasm]

10112. r_1492_4_fwd_complex_formation
   KLMA_40087_folding [cell envelope] -> r 1492 4 fwd complex [cytoplasm]

10113. r_1492_4_rvs_complex_formation
   KLMA_40087_folding [cell envelope] -> r 1492 4 rvs complex [cytoplasm]

10114. r_1493_5_fwd_complex_formation
   KLMA_40087_folding [cell envelope] -> r 1493 5 fwd complex [cytoplasm]

10115. r_1493_5_rvs_complex_formation
   KLMA_40087_folding [cell envelope] -> r 1493 5 rvs complex [cytoplasm]

10116. r_1494_5_fwd_complex_formation
   KLMA_40087_folding [cell envelope] -> r 1494 5 fwd complex [cytoplasm]

10117. r_1494_5_rvs_complex_formation
   KLMA_40087_folding [cell envelope] -> r 1494 5 rvs complex [cytoplasm]

10118. r_1584_4_fwd_complex_formation
   KLMA_40087_folding [cell envelope] -> r 1584 4 fwd complex [cytoplasm]

10119. r_1584_4_rvs_complex_formation
   KLMA_40087_folding [cell envelope] -> r 1584 4 rvs complex [cytoplasm]

10120. r_1643_4_fwd_complex_formation
   KLMA_40087_folding [cell envelope] -> r 1643 4 fwd complex [cytoplasm]

10121. r_1643_4_rvs_complex_formation
   KLMA_40087_folding [cell envelope] -> r 1643 4 rvs complex [cytoplasm]

10122. r_1644_4_fwd_complex_formation
   KLMA_40087_folding [cell envelope] -> r 1644 4 fwd complex [cytoplasm]

10123. r_1644_4_rvs_complex_formation
   KLMA_40087_folding [cell envelope] -> r 1644 4 rvs complex [cytoplasm]

10124. r_1658_4_fwd_complex_formation
   KLMA_40087_folding [cell envelope] -> r 1658 4 fwd complex [cytoplasm]

10125. r_1658_4_rvs_complex_formation
   KLMA_40087_folding [cell envelope] -> r 1658 4 rvs complex [cytoplasm]

10126. r_1661_4_fwd_complex_formation
   KLMA_40087_folding [cell envelope] -> r 1661 4 fwd complex [cytoplasm]

10127. r_1661_4_rvs_complex_formation
   KLMA_40087_folding [cell envelope] -> r 1661 4 rvs complex [cytoplasm]

10128. r_1666_4_fwd_complex_formation
   KLMA_40087_folding [cell envelope] -> r 1666 4 fwd complex [cytoplasm]

10129. r_1666_4_rvs_complex_formation
   KLMA_40087_folding [cell envelope] -> r 1666 4 rvs complex [cytoplasm]

10130. KLMA_40096_Post_translation_PSTA_sec_BIP_NEFS_complex
   14 ATP [cytoplasm] + 14 H2O [cytoplasm] + KLMA 40096 translocate 3 [cytoplasm] -> 14 H+ [cytoplasm] + 14 ADP [cytoplasm] + 14 phosphate [cytoplasm] + KLMA_40096 [endoplasmic reticulum]

10131. KLMA_40096_Survaliancecplx formation of misfoled protein_Yos9p_Hrd1p_Hrd3p (KLMA_40096_ERADL_sec_Sbh1p_Sss1p_Ssh1p_Cdc48p_Ubx2p_Ufd1p_Npl4p_complex)
   8 Ubiquitin for Transfer [cytoplasm] + KLMA_40096_misf_G5 [endoplasmic reticulum] -> 8 Ubiquitin [cytoplasm] + KLMA 40096 misf G6 [cytoplasm]

10132. KLMA 40096 mature LDSV Arf1p Sec3p Sec5p Sec6p Sec8p Sec10p Sec15p Exo70p Exo84p Sec4p Chc1p Clc1p (KLMA_40096_LDSV_sec_Arf1p_Sec3p_Sec5p_Sec6p_Sec8p_Sec10p_Sec15p_Exo70p_Exo84p_Sec4p_Chc1p_Clc1p_complex)
   H2O [cytoplasm] + GTP [cytoplasm] + KLMA 40096 mature[Golgi] [Golgi] -> H+ [cytoplasm] + phosphate [cytoplasm] + GDP [cytoplasm] + KLMA_40096_folding [cell envelope]

10133. r_1415_17_fwd_complex_formation
   KLMA_40096_folding [cell envelope] -> r 1415 17 fwd complex [cytoplasm]

10134. r_1415_17_rvs_complex_formation
   KLMA_40096_folding [cell envelope] -> r 1415 17 rvs complex [cytoplasm]

10135. r_1425_19_fwd_complex_formation
   KLMA_40096_folding [cell envelope] -> r 1425 19 fwd complex [cytoplasm]

10136. r_1425_19_rvs_complex_formation
   KLMA_40096_folding [cell envelope] -> r 1425 19 rvs complex [cytoplasm]

10137. r_1435_17_fwd_complex_formation
   KLMA_40096_folding [cell envelope] -> r 1435 17 fwd complex [cytoplasm]

10138. r_1435_17_rvs_complex_formation
   KLMA_40096_folding [cell envelope] -> r 1435 17 rvs complex [cytoplasm]

10139. r_1436_17_fwd_complex_formation
   KLMA_40096_folding [cell envelope] -> r 1436 17 fwd complex [cytoplasm]

10140. r_1436_17_rvs_complex_formation
   KLMA_40096_folding [cell envelope] -> r 1436 17 rvs complex [cytoplasm]

10141. r_1441_17_fwd_complex_formation
   KLMA_40096_folding [cell envelope] -> r 1441 17 fwd complex [cytoplasm]

10142. r_1441_17_rvs_complex_formation
   KLMA_40096_folding [cell envelope] -> r 1441 17 rvs complex [cytoplasm]

10143. r_1452_21_fwd_complex_formation
   KLMA_40096_folding [cell envelope] -> r 1452 21 fwd complex [cytoplasm]

10144. r_1452_21_rvs_complex_formation
   KLMA_40096_folding [cell envelope] -> r 1452 21 rvs complex [cytoplasm]

10145. r_1453_19_fwd_complex_formation
   KLMA_40096_folding [cell envelope] -> r 1453 19 fwd complex [cytoplasm]

10146. r_1453_19_rvs_complex_formation
   KLMA_40096_folding [cell envelope] -> r 1453 19 rvs complex [cytoplasm]

10147. r_1455_17_fwd_complex_formation
   KLMA_40096_folding [cell envelope] -> r 1455 17 fwd complex [cytoplasm]

10148. r_1455_17_rvs_complex_formation
   KLMA_40096_folding [cell envelope] -> r 1455 17 rvs complex [cytoplasm]

10149. r_1457_15_fwd_complex_formation
   KLMA_40096_folding [cell envelope] -> r 1457 15 fwd complex [cytoplasm]

10150. r_1457_15_rvs_complex_formation
   KLMA_40096_folding [cell envelope] -> r 1457 15 rvs complex [cytoplasm]

10151. r_1458_20_fwd_complex_formation
   KLMA_40096_folding [cell envelope] -> r 1458 20 fwd complex [cytoplasm]

10152. r_1458_20_rvs_complex_formation
   KLMA_40096_folding [cell envelope] -> r 1458 20 rvs complex [cytoplasm]

10153. r_1459_20_fwd_complex_formation
   KLMA_40096_folding [cell envelope] -> r 1459 20 fwd complex [cytoplasm]

10154. r_1459_20_rvs_complex_formation
   KLMA_40096_folding [cell envelope] -> r 1459 20 rvs complex [cytoplasm]

10155. r_1460_25_fwd_complex_formation
   KLMA_40096_folding [cell envelope] -> r 1460 25 fwd complex [cytoplasm]

10156. r_1460_25_rvs_complex_formation
   KLMA_40096_folding [cell envelope] -> r 1460 25 rvs complex [cytoplasm]

10157. r_1464_26_fwd_complex_formation
   KLMA_40096_folding [cell envelope] -> r 1464 26 fwd complex [cytoplasm]

10158. r_1464_26_rvs_complex_formation
   KLMA_40096_folding [cell envelope] -> r 1464 26 rvs complex [cytoplasm]

10159. r_1465_19_fwd_complex_formation
   KLMA_40096_folding [cell envelope] -> r 1465 19 fwd complex [cytoplasm]

10160. r_1465_19_rvs_complex_formation
   KLMA_40096_folding [cell envelope] -> r 1465 19 rvs complex [cytoplasm]

10161. r_1467_18_fwd_complex_formation
   KLMA_40096_folding [cell envelope] -> r 1467 18 fwd complex [cytoplasm]

10162. r_1467_18_rvs_complex_formation
   KLMA_40096_folding [cell envelope] -> r 1467 18 rvs complex [cytoplasm]

10163. r_1468_19_fwd_complex_formation
   KLMA_40096_folding [cell envelope] -> r 1468 19 fwd complex [cytoplasm]

10164. r_1468_19_rvs_complex_formation
   KLMA_40096_folding [cell envelope] -> r 1468 19 rvs complex [cytoplasm]

10165. r_1469_19_fwd_complex_formation
   KLMA_40096_folding [cell envelope] -> r 1469 19 fwd complex [cytoplasm]

10166. r_1469_19_rvs_complex_formation
   KLMA_40096_folding [cell envelope] -> r 1469 19 rvs complex [cytoplasm]

10167. r_1471_20_fwd_complex_formation
   KLMA_40096_folding [cell envelope] -> r 1471 20 fwd complex [cytoplasm]

10168. r_1471_20_rvs_complex_formation
   KLMA_40096_folding [cell envelope] -> r 1471 20 rvs complex [cytoplasm]

10169. r_1472_20_fwd_complex_formation
   KLMA_40096_folding [cell envelope] -> r 1472 20 fwd complex [cytoplasm]

10170. r_1472_20_rvs_complex_formation
   KLMA_40096_folding [cell envelope] -> r 1472 20 rvs complex [cytoplasm]

10171. r_1473_20_fwd_complex_formation
   KLMA_40096_folding [cell envelope] -> r 1473 20 fwd complex [cytoplasm]

10172. r_1473_20_rvs_complex_formation
   KLMA_40096_folding [cell envelope] -> r 1473 20 rvs complex [cytoplasm]

10173. r_1474_20_fwd_complex_formation
   KLMA_40096_folding [cell envelope] -> r 1474 20 fwd complex [cytoplasm]

10174. r_1474_20_rvs_complex_formation
   KLMA_40096_folding [cell envelope] -> r 1474 20 rvs complex [cytoplasm]

10175. r_1475_19_fwd_complex_formation
   KLMA_40096_folding [cell envelope] -> r 1475 19 fwd complex [cytoplasm]

10176. r_1475_19_rvs_complex_formation
   KLMA_40096_folding [cell envelope] -> r 1475 19 rvs complex [cytoplasm]

10177. r_1478_23_fwd_complex_formation
   KLMA_40096_folding [cell envelope] -> r 1478 23 fwd complex [cytoplasm]

10178. r_1478_23_rvs_complex_formation
   KLMA_40096_folding [cell envelope] -> r 1478 23 rvs complex [cytoplasm]

10179. r_1479_17_fwd_complex_formation
   KLMA_40096_folding [cell envelope] -> r 1479 17 fwd complex [cytoplasm]

10180. r_1479_17_rvs_complex_formation
   KLMA_40096_folding [cell envelope] -> r 1479 17 rvs complex [cytoplasm]

10181. r_1487_2_fwd_complex_formation
   KLMA_40096_folding [cell envelope] -> r 1487 2 fwd complex [cytoplasm]

10182. r_1487_2_rvs_complex_formation
   KLMA_40096_folding [cell envelope] -> r 1487 2 rvs complex [cytoplasm]

10183. KLMA_40103_Post_translation_PSTA_sec_BIP_NEFS_complex
   22 ATP [cytoplasm] + 22 H2O [cytoplasm] + KLMA 40103 translocate 3 [cytoplasm] -> 22 H+ [cytoplasm] + 22 ADP [cytoplasm] + 22 phosphate [cytoplasm] + KLMA_40103 [endoplasmic reticulum]

10184. KLMA_40103_ERADM_sec_Sbh1p_Sss1p_Ssh1p_Cdc48p_Ubx2p_Ufd1p_Npl4p_complex
   8 Ubiquitin for Transfer [cytoplasm] + KLMA_40103_misf_G5 [endoplasmic reticulum] -> 8 Ubiquitin [cytoplasm] + KLMA 40103 misf G6 [cytoplasm]

10185. KLMA 40103 mature GLER COPI formation Arf1p Gea1p Gea2p Rer1p Erd2p Cop1p Sec26p Sec27p Sec21p Ret2p Sec28p Ret3p (KLMA_40103_GLER_COPI_formation_sec_Arf1p_Gea1p_Gea2p_Rer1p_Erd2p_Cop1p_Sec26p_Sec27p_Sec21p_Ret2p_Sec28p_Ret3p_complex)
   2 H2O [cytoplasm] + 2 GTP [cytoplasm] + KLMA 40103 mature[Golgi] [Golgi] -> 2 H+ [cytoplasm] + 2 phosphate [cytoplasm] + 2 GDP [cytoplasm] + KLMA 40103 mature COPI G1 [cytoplasm]

10186. KLMA 40103 mature GLER COPI uncoating and fission Rer1p Ret2p Cop1p Sec27p Sec21p Bet1p (KLMA_40103_GLER_COPI_uncoating_and_fission_sec_Rer1p_Ret2p_Cop1p_Sec27p_Sec21p_Bet1p_complex)
   KLMA 40103 mature COPI G1 [cytoplasm] -> KLMA_40103_mature [endoplasmic reticulum]

10187. KLMA_40103_mature_GLER3_final demand (KLMA_40103_GLER3_Final_demand)
   KLMA_40103_mature [endoplasmic reticulum] -> KLMA_40103_folding [endoplasmic reticulum membrane]

10188. r_0375_1_complex_formation
   KLMA_40103_folding [endoplasmic reticulum membrane] -> r 0375 1 complex [cytoplasm]

10189. Importing KLMA_40110 into m (KLMA_40110_importing_m)
   KLMA 40110 peptide [cytoplasm] -> KLMA 40110 peptide [mitochondrion]

10190. export KLMA_40110 subunit from m (KLMA_40110_subunit_export_m)
   KLMA 40110 subunit [mitochondrion] -> KLMA 40110 subunit [cytoplasm]

10191. KLMA_40111_Post_translation_PSTA_sec_BIP_NEFS_complex
   10 ATP [cytoplasm] + 10 H2O [cytoplasm] + KLMA 40111 translocate 3 [cytoplasm] -> 10 H+ [cytoplasm] + 10 ADP [cytoplasm] + 10 phosphate [cytoplasm] + KLMA_40111 [endoplasmic reticulum]

10192. KLMA_40111_Survaliancecplx formation of misfoled protein_Yos9p_Hrd1p_Hrd3p (KLMA_40111_ERADL_sec_Sbh1p_Sss1p_Ssh1p_Cdc48p_Ubx2p_Ufd1p_Npl4p_complex)
   8 Ubiquitin for Transfer [cytoplasm] + KLMA_40111_misf_G5 [endoplasmic reticulum] -> 8 Ubiquitin [cytoplasm] + KLMA 40111 misf G6 [cytoplasm]

10193. KLMA 40111 mature LDSV Arf1p Sec3p Sec5p Sec6p Sec8p Sec10p Sec15p Exo70p Exo84p Sec4p Chc1p Clc1p (KLMA_40111_LDSV_sec_Arf1p_Sec3p_Sec5p_Sec6p_Sec8p_Sec10p_Sec15p_Exo70p_Exo84p_Sec4p_Chc1p_Clc1p_complex)
   H2O [cytoplasm] + GTP [cytoplasm] + KLMA 40111 mature[Golgi] [Golgi] -> H+ [cytoplasm] + phosphate [cytoplasm] + GDP [cytoplasm] + KLMA_40111_folding [cell envelope]

10194. r_0392_fwd_complex_formation
   KLMA_40111_folding [cell envelope] -> r 0392 fwd complex [cytoplasm]

10195. r_0392_rvs_complex_formation
   KLMA_40111_folding [cell envelope] -> r 0392 rvs complex [cytoplasm]

10196. KLMA_40123_Post_translation_PSTA_sec_BIP_NEFS_complex
   16 ATP [cytoplasm] + 16 H2O [cytoplasm] + KLMA 40123 translocate 3 [cytoplasm] -> 16 H+ [cytoplasm] + 16 ADP [cytoplasm] + 16 phosphate [cytoplasm] + KLMA_40123 [endoplasmic reticulum]

10197. KLMA_40123_Survaliancecplx formation of misfoled protein_Yos9p_Hrd1p_Hrd3p (KLMA_40123_ERADL_sec_Sbh1p_Sss1p_Ssh1p_Cdc48p_Ubx2p_Ufd1p_Npl4p_complex)
   8 Ubiquitin for Transfer [cytoplasm] + KLMA_40123_misf_G5 [endoplasmic reticulum] -> 8 Ubiquitin [cytoplasm] + KLMA 40123 misf G6 [cytoplasm]

10198. KLMA 40123 mature LDSV Arf1p Sec3p Sec5p Sec6p Sec8p Sec10p Sec15p Exo70p Exo84p Sec4p Chc1p Clc1p (KLMA_40123_LDSV_sec_Arf1p_Sec3p_Sec5p_Sec6p_Sec8p_Sec10p_Sec15p_Exo70p_Exo84p_Sec4p_Chc1p_Clc1p_complex)
   H2O [cytoplasm] + GTP [cytoplasm] + KLMA 40123 mature[Golgi] [Golgi] -> H+ [cytoplasm] + phosphate [cytoplasm] + GDP [cytoplasm] + KLMA_40123_folding [cell envelope]

10199. r_1318_8_complex_formation
   KLMA_40123_folding [cell envelope] -> r 1318 8 complex [cytoplasm]

10200. r_1319_8_fwd_complex_formation
   KLMA_40123_folding [cell envelope] -> r 1319 8 fwd complex [cytoplasm]

10201. r_1319_8_rvs_complex_formation
   KLMA_40123_folding [cell envelope] -> r 1319 8 rvs complex [cytoplasm]

10202. r_1322_3_complex_formation
   KLMA_40123_folding [cell envelope] -> r 1322 3 complex [cytoplasm]

10203. r_1327_8_complex_formation
   KLMA_40123_folding [cell envelope] -> r 1327 8 complex [cytoplasm]

10204. r_1330_8_complex_formation
   KLMA_40123_folding [cell envelope] -> r 1330 8 complex [cytoplasm]

10205. r_1332_3_complex_formation
   KLMA_40123_folding [cell envelope] -> r 1332 3 complex [cytoplasm]

10206. r_1340_3_complex_formation
   KLMA_40123_folding [cell envelope] -> r 1340 3 complex [cytoplasm]

10207. r_1342_8_complex_formation
   KLMA_40123_folding [cell envelope] -> r 1342 8 complex [cytoplasm]

10208. r_1345_3_complex_formation
   KLMA_40123_folding [cell envelope] -> r 1345 3 complex [cytoplasm]

10209. r_1346_2_fwd_complex_formation
   KLMA_40123_folding [cell envelope] -> r 1346 2 fwd complex [cytoplasm]

10210. r_1346_2_rvs_complex_formation
   KLMA_40123_folding [cell envelope] -> r 1346 2 rvs complex [cytoplasm]

10211. r_1354_8_complex_formation
   KLMA_40123_folding [cell envelope] -> r 1354 8 complex [cytoplasm]

10212. r_1356_6_complex_formation
   KLMA_40123_folding [cell envelope] -> r 1356 6 complex [cytoplasm]

10213. r_1357_9_complex_formation
   KLMA_40123_folding [cell envelope] -> r 1357 9 complex [cytoplasm]

10214. r_1359_3_complex_formation
   KLMA_40123_folding [cell envelope] -> r 1359 3 complex [cytoplasm]

10215. r_1361_8_complex_formation
   KLMA_40123_folding [cell envelope] -> r 1361 8 complex [cytoplasm]

10216. r_1362_6_complex_formation
   KLMA_40123_folding [cell envelope] -> r 1362 6 complex [cytoplasm]

10217. r_1363_9_complex_formation
   KLMA_40123_folding [cell envelope] -> r 1363 9 complex [cytoplasm]

10218. r_1364_8_complex_formation
   KLMA_40123_folding [cell envelope] -> r 1364 8 complex [cytoplasm]

10219. r_1365_8_complex_formation
   KLMA_40123_folding [cell envelope] -> r 1365 8 complex [cytoplasm]

10220. r_1367_9_complex_formation
   KLMA_40123_folding [cell envelope] -> r 1367 9 complex [cytoplasm]

10221. r_1368_6_complex_formation
   KLMA_40123_folding [cell envelope] -> r 1368 6 complex [cytoplasm]

10222. r_1369_8_complex_formation
   KLMA_40123_folding [cell envelope] -> r 1369 8 complex [cytoplasm]

10223. r_1370_3_complex_formation
   KLMA_40123_folding [cell envelope] -> r 1370 3 complex [cytoplasm]

10224. r_1371_8_complex_formation
   KLMA_40123_folding [cell envelope] -> r 1371 8 complex [cytoplasm]

10225. r_1373_8_complex_formation
   KLMA_40123_folding [cell envelope] -> r 1373 8 complex [cytoplasm]

10226. r_1374_8_complex_formation
   KLMA_40123_folding [cell envelope] -> r 1374 8 complex [cytoplasm]

10227. r_1375_8_complex_formation
   KLMA_40123_folding [cell envelope] -> r 1375 8 complex [cytoplasm]

10228. r_1376_8_complex_formation
   KLMA_40123_folding [cell envelope] -> r 1376 8 complex [cytoplasm]

10229. r_1377_9_complex_formation
   KLMA_40123_folding [cell envelope] -> r 1377 9 complex [cytoplasm]

10230. r_1378_9_complex_formation
   KLMA_40123_folding [cell envelope] -> r 1378 9 complex [cytoplasm]

10231. r_1379_8_complex_formation
   KLMA_40123_folding [cell envelope] -> r 1379 8 complex [cytoplasm]

10232. r_1401_8_complex_formation
   KLMA_40123_folding [cell envelope] -> r 1401 8 complex [cytoplasm]

10233. r_1402_8_complex_formation
   KLMA_40123_folding [cell envelope] -> r 1402 8 complex [cytoplasm]

10234. r_1403_8_complex_formation
   KLMA_40123_folding [cell envelope] -> r 1403 8 complex [cytoplasm]

10235. r_1420_1_fwd_complex_formation
   KLMA_40123_folding [cell envelope] -> r 1420 1 fwd complex [cytoplasm]

10236. r_1420_1_rvs_complex_formation
   KLMA_40123_folding [cell envelope] -> r 1420 1 rvs complex [cytoplasm]

10237. r_1422_1_fwd_complex_formation
   KLMA_40123_folding [cell envelope] -> r 1422 1 fwd complex [cytoplasm]

10238. r_1422_1_rvs_complex_formation
   KLMA_40123_folding [cell envelope] -> r 1422 1 rvs complex [cytoplasm]

10239. r_1451_2_fwd_complex_formation
   KLMA_40123_folding [cell envelope] -> r 1451 2 fwd complex [cytoplasm]

10240. r_1451_2_rvs_complex_formation
   KLMA_40123_folding [cell envelope] -> r 1451 2 rvs complex [cytoplasm]

10241. r_1453_2_fwd_complex_formation
   KLMA_40123_folding [cell envelope] -> r 1453 2 fwd complex [cytoplasm]

10242. r_1453_2_rvs_complex_formation
   KLMA_40123_folding [cell envelope] -> r 1453 2 rvs complex [cytoplasm]

10243. r_1458_2_fwd_complex_formation
   KLMA_40123_folding [cell envelope] -> r 1458 2 fwd complex [cytoplasm]

10244. r_1458_2_rvs_complex_formation
   KLMA_40123_folding [cell envelope] -> r 1458 2 rvs complex [cytoplasm]

10245. r_1462_1_fwd_complex_formation
   KLMA_40123_folding [cell envelope] -> r 1462 1 fwd complex [cytoplasm]

10246. r_1462_1_rvs_complex_formation
   KLMA_40123_folding [cell envelope] -> r 1462 1 rvs complex [cytoplasm]

10247. r_1463_1_fwd_complex_formation
   KLMA_40123_folding [cell envelope] -> r 1463 1 fwd complex [cytoplasm]

10248. r_1463_1_rvs_complex_formation
   KLMA_40123_folding [cell envelope] -> r 1463 1 rvs complex [cytoplasm]

10249. KLMA_40126 Signal peptidase (KLMA_40126_co_translation_TC_sec_SPC_complex)
   H2O [cytoplasm] + KLMA 40126 translocate 3 [cytoplasm] -> KLMA_40126 [endoplasmic reticulum] + KLMA_40126_sp [endoplasmic reticulum]

10250. KLMA_40126_ERNG_NG_OSTC_complex ER N-glycosylation (KLMA_40126_ERNG_NG_sec_OSTC_complex)
   Glucose(3)Mannose(9)GlucoseNAc(2)-PP-dolichol [endoplasmic reticulum] + KLMA_40126 [endoplasmic reticulum] -> dolichyl phosphate[endoplasmic reticulum] + KLMA_40126_G3M9 [endoplasmic reticulum]

10251. KLMA_40126_export sp to cytosol (KLMA_40126_export_sp_to_c)
   KLMA_40126_sp [endoplasmic reticulum] -> KLMA 40126 sp [cytoplasm]

10252. KLMA 40126 M9 ERADM sec Sbh1p Sss1p Ssh1p Cdc48p Ubx2p Ufd1p Npl4p complex (KLMA_40126_ERADM_sec_Sbh1p_Sss1p_Ssh1p_Cdc48p_Ubx2p_Ufd1p_Npl4p_complex)
   8 Ubiquitin for Transfer [cytoplasm] + KLMA_40126_M9_misf_G5 [endoplasmic reticulum] -> 8 Ubiquitin [cytoplasm] + KLMA 40126 M9 misf G6 [cytoplasm]

10253. KLMA 40126 M9 ERAD sec Dsk2p Rad23p Png1p Uba1p complex (KLMA_40126_ERAD7A_sec_Dsk2p_Rad23p_Png1p_Uba1p_complex)
   KLMA 40126 M9 misf G6 [cytoplasm] -> 2 N-acetyl-alpha-D-glucosamine 1-phosphate [cytoplasm] + 7 D-mannose [endoplasmic reticulum] + KLMA 40126 misfolding [cytoplasm]

10254. KLMA 40126 M8 GNG G4 mature GLER COPI formation Arf1p Gea1p Gea2p Rer1p Erd2p Cop1p Sec26p Sec27p Sec21p Ret2p Sec28p Ret3p (KLMA_40126_GLER_COPI_formation_sec_Arf1p_Gea1p_Gea2p_Rer1p_Erd2p_Cop1p_Sec26p_Sec27p_Sec21p_Ret2p_Sec28p_Ret3p_complex)
   2 H2O [cytoplasm] + 2 GTP [cytoplasm] + KLMA 40126 M8 GNG G4 mature[Golgi] [Golgi] -> 2 H+ [cytoplasm] + 2 phosphate [cytoplasm] + 2 GDP [cytoplasm] + KLMA 40126 M8 GNG G4 mature COPI G1 [cytoplasm]

10255. KLMA 40126 M8 GNG G4 mature GLER COPI uncoating and fission Rer1p Ret2p Cop1p Sec27p Sec21p Bet1p (KLMA_40126_GLER_COPI_uncoating_and_fission_sec_Rer1p_Ret2p_Cop1p_Sec27p_Sec21p_Bet1p_complex)
   KLMA 40126 M8 GNG G4 mature COPI G1 [cytoplasm] -> KLMA_40126_mature [endoplasmic reticulum]

10256. KLMA_40126_M8_GNG_G4_mature_GLER3_final demand (KLMA_40126_GLER3_Final_demand)
   KLMA_40126_mature [endoplasmic reticulum] -> KLMA_40126_folding [endoplasmic reticulum membrane]

10257. r_0874_fwd_complex_formation
   KLMA_40126_folding [endoplasmic reticulum membrane] + KLMA_50144_folding [endoplasmic reticulum] -> r 0874 fwd complex [cytoplasm]

10258. r_0874_rvs_complex_formation
   KLMA_40126_folding [endoplasmic reticulum membrane] + KLMA_50144_folding [endoplasmic reticulum] -> r 0874 rvs complex [cytoplasm]

10259. Importing KLMA_40139 into m (KLMA_40139_importing_m)
   KLMA 40139 peptide [cytoplasm] -> KLMA 40139 peptide [mitochondrion]

10260. export KLMA_40139 subunit from m (KLMA_40139_subunit_export_m)
   KLMA 40139 subunit [mitochondrion] -> KLMA 40139 subunit [cytoplasm]

10261. KLMA_40147_Post_translation_PSTA_sec_BIP_NEFS_complex
   23 ATP [cytoplasm] + 23 H2O [cytoplasm] + KLMA 40147 translocate 3 [cytoplasm] -> 23 H+ [cytoplasm] + 23 ADP [cytoplasm] + 23 phosphate [cytoplasm] + KLMA_40147 [endoplasmic reticulum]

10262. KLMA_40147_Survaliancecplx formation of misfoled protein_Yos9p_Hrd1p_Hrd3p (KLMA_40147_ERADL_sec_Sbh1p_Sss1p_Ssh1p_Cdc48p_Ubx2p_Ufd1p_Npl4p_complex)
   8 Ubiquitin for Transfer [cytoplasm] + KLMA_40147_misf_G5 [endoplasmic reticulum] -> 8 Ubiquitin [cytoplasm] + KLMA 40147 misf G6 [cytoplasm]

10263. KLMA 40147 mature LDSV Arf1p Sec3p Sec5p Sec6p Sec8p Sec10p Sec15p Exo70p Exo84p Sec4p Chc1p Clc1p (KLMA_40147_LDSV_sec_Arf1p_Sec3p_Sec5p_Sec6p_Sec8p_Sec10p_Sec15p_Exo70p_Exo84p_Sec4p_Chc1p_Clc1p_complex)
   H2O [cytoplasm] + GTP [cytoplasm] + KLMA 40147 mature[Golgi] [Golgi] -> H+ [cytoplasm] + phosphate [cytoplasm] + GDP [cytoplasm] + KLMA_40147_folding [cell envelope]

10264. r_1393_2_complex_formation
   KLMA_40147_folding [cell envelope] -> r 1393 2 complex [cytoplasm]

10265. r_1427_2_fwd_complex_formation
   KLMA_40147_folding [cell envelope] -> r 1427 2 fwd complex [cytoplasm]

10266. r_1427_2_rvs_complex_formation
   KLMA_40147_folding [cell envelope] -> r 1427 2 rvs complex [cytoplasm]

10267. r_1443_2_fwd_complex_formation
   KLMA_40147_folding [cell envelope] -> r 1443 2 fwd complex [cytoplasm]

10268. r_1443_2_rvs_complex_formation
   KLMA_40147_folding [cell envelope] -> r 1443 2 rvs complex [cytoplasm]

10269. r_1708_10_fwd_complex_formation
   KLMA_40147_folding [cell envelope] -> r 1708 10 fwd complex [cytoplasm]

10270. r_1708_10_rvs_complex_formation
   KLMA_40147_folding [cell envelope] -> r 1708 10 rvs complex [cytoplasm]

10271. KLMA_40152_Post_translation_PSTB_sec_Get1_Get2_complex
   KLMA 40152 translocate 2 [cytoplasm] -> KLMA_40152 [endoplasmic reticulum]

10272. KLMA_40152_GPI_G6_M9_Survaliancecplx formation of misfoled protein_Yos9p_Hrd1p_Hrd3p (KLMA_40152_ERADL_sec_Sbh1p_Sss1p_Ssh1p_Cdc48p_Ubx2p_Ufd1p_Npl4p_complex)
   8 Ubiquitin for Transfer [cytoplasm] + KLMA_40152_GPI_G6_M9_misf_G5 [endoplasmic reticulum] -> 8 Ubiquitin [cytoplasm] + KLMA 40152 GPI G6 M9 misf G6 [cytoplasm]

10273. KLMA 40152 GPI G6 M9 ERAD sec Dsk2p Rad23p Png1p Uba1p complex (KLMA_40152_ERAD7A_sec_Dsk2p_Rad23p_Png1p_Uba1p_complex)
   KLMA 40152 GPI G6 M9 misf G6 [cytoplasm] -> 4 N-acetyl-alpha-D-glucosamine 1-phosphate [cytoplasm] + 14 D-mannose [endoplasmic reticulum] + KLMA 40152 misfolding [cytoplasm]

10274. KLMA 40152 GPI G6 M8 GNG G4 mature CPYI Gga1p Gga2p Arf1p Apl4p Apl2p Apm1p Aps1p Chc1p Clc1p Pep12p Vps45p Vps5p Swa2p (KLMA_40152_CPYI_sec_Gga1p_Gga2p_Arf1p_Apl4p_Apl2p_Apm1p_Aps1p_Chc1p_Clc1p_Pep12p_Vps45p_Vps5p_Swa2p_complex)
   4 H2O [cytoplasm] + 4 GTP [cytoplasm] + KLMA 40152 GPI G6 M8 GNG G4 mature[Golgi] [Golgi] -> 4 H+ [cytoplasm] + 4 phosphate [cytoplasm] + 4 GDP [cytoplasm] + KLMA 40152 GPI G6 M8 GNG G4 mature CPY G1 [vacuole]

10275. KLMA 40152 GPI G6 M8 GNG G4 mature CPYII Vps4p Vps27p Apl6p Aps3p Apm3p Apl5p Vam3p (KLMA_40152_CPYII_sec_Vps4p_Vps27p_Apl6p_Aps3p_Apm3p_Apl5p_Vam3p_complex)
   ATP [cytoplasm] + H2O [cytoplasm] + KLMA 40152 GPI G6 M8 GNG G4 mature CPY G1 [vacuole] -> H+ [cytoplasm] + ADP [cytoplasm] + phosphate [cytoplasm] + KLMA 40152 folding [vacuole]

10276. r_1567_1_complex_formation
   KLMA 40152 folding [vacuole] -> r 1567 1 complex [cytoplasm]

10277. r_1627_1_complex_formation
   KLMA 40152 folding [vacuole] -> r 1627 1 complex [cytoplasm]

10278. r_1645_1_complex_formation
   KLMA 40152 folding [vacuole] -> r 1645 1 complex [cytoplasm]

10279. r_1652_1_complex_formation
   KLMA 40152 folding [vacuole] -> r 1652 1 complex [cytoplasm]

10280. r_1656_1_complex_formation
   KLMA 40152 folding [vacuole] -> r 1656 1 complex [cytoplasm]

10281. r_1680_1_complex_formation
   KLMA 40152 folding [vacuole] -> r 1680 1 complex [cytoplasm]

10282. KLMA_40176 Signal peptidase (KLMA_40176_co_translation_TC_sec_SPC_complex)
   H2O [cytoplasm] + KLMA 40176 translocate 3 [cytoplasm] -> KLMA_40176 [endoplasmic reticulum] + KLMA_40176_sp [endoplasmic reticulum]

10283. KLMA_40176_OG_EROG_Pmt2p_Pmt5p_Pmt1p_Pmt6p_Pmt4p_Pmt3p_complex ER O-glycosylation (KLMA_40176_OG_EROG_sec_Pmt2p_Pmt5p_Pmt1p_Pmt6p_Pmt4p_Pmt3p_complex)
   2 dolichyl D-mannosyl phosphate [endoplasmic reticulum] + KLMA_40176 [endoplasmic reticulum] -> 2 dolichyl phosphate[endoplasmic reticulum] + KLMA_40176_OG_M1 [endoplasmic reticulum]

10284. KLMA_40176_OG_M1_ERNG_NG_OSTC_complex ER N-glycosylation (KLMA_40176_ERNG_NG_sec_OSTC_complex)
   11 Glucose(3)Mannose(9)GlucoseNAc(2)-PP-dolichol [endoplasmic reticulum] + KLMA_40176_OG_M1 [endoplasmic reticulum] -> 11 dolichyl phosphate[endoplasmic reticulum] + KLMA_40176_OG_M1_G3M9 [endoplasmic reticulum]

10285. KLMA_40176_export sp to cytosol (KLMA_40176_export_sp_to_c)
   KLMA_40176_sp [endoplasmic reticulum] -> KLMA 40176 sp [cytoplasm]

10286. KLMA_40176_OG_M1_M9_Survaliancecplx formation of misfoled protein_Yos9p_Hrd1p_Hrd3p (KLMA_40176_ERADL_sec_Sbh1p_Sss1p_Ssh1p_Cdc48p_Ubx2p_Ufd1p_Npl4p_complex)
   8 Ubiquitin for Transfer [cytoplasm] + KLMA_40176_OG_M1_M9_misf_G5 [endoplasmic reticulum] -> 8 Ubiquitin [cytoplasm] + KLMA 40176 OG M1 M9 misf G6 [cytoplasm]

10287. KLMA 40176 OG M1 M9 ERAD sec Dsk2p Rad23p Png1p Uba1p complex (KLMA_40176_ERAD7A_sec_Dsk2p_Rad23p_Png1p_Uba1p_complex)
   KLMA 40176 OG M1 M9 misf G6 [cytoplasm] -> 22 N-acetyl-alpha-D-glucosamine 1-phosphate [cytoplasm] + 79 D-mannose [endoplasmic reticulum] + KLMA 40176 misfolding [cytoplasm]

10288. KLMA 40176 OG M1 M8 GNG G4 GOG G2 mature LDSV Arf1p Sec3p Sec5p Sec6p Sec8p Sec10p Sec15p Exo70p Exo84p Sec4p Chc1p Clc1p (KLMA_40176_LDSV_sec_Arf1p_Sec3p_Sec5p_Sec6p_Sec8p_Sec10p_Sec15p_Exo70p_Exo84p_Sec4p_Chc1p_Clc1p_complex)
   H2O [cytoplasm] + GTP [cytoplasm] + KLMA 40176 OG M1 M8 GNG G4 GOG G2 mature[Golgi] [Golgi] -> H+ [cytoplasm] + phosphate [cytoplasm] + GDP [cytoplasm] + KLMA_40176_folding [cell envelope]

10289. r_1243_10_complex_formation
   KLMA_40176_folding [cell envelope] -> r 1243 10 complex [cytoplasm]

10290. r_1256_11_complex_formation
   KLMA_40176_folding [cell envelope] -> r 1256 11 complex [cytoplasm]

10291. r_1297_10_complex_formation
   KLMA_40176_folding [cell envelope] -> r 1297 10 complex [cytoplasm]

10292. Importing KLMA_40178 into mm (KLMA_40178_importing_mm)
   KLMA 40178 peptide [cytoplasm] -> KLMA_40178_peptide [mitochondrial membrane]

10293. export KLMA_40178 subunit from mm (KLMA_40178_subunit_export_mm)
   KLMA_40178_subunit [mitochondrial membrane] -> KLMA 40178 subunit [cytoplasm]

10294. KLMA_40179 Signal peptidase (KLMA_40179_co_translation_TC_sec_SPC_complex)
   H2O [cytoplasm] + KLMA 40179 translocate 3 [cytoplasm] -> KLMA_40179 [endoplasmic reticulum] + KLMA_40179_sp [endoplasmic reticulum]

10295. KLMA_40179_OG_EROG_Pmt2p_Pmt5p_Pmt1p_Pmt6p_Pmt4p_Pmt3p_complex ER O-glycosylation (KLMA_40179_OG_EROG_sec_Pmt2p_Pmt5p_Pmt1p_Pmt6p_Pmt4p_Pmt3p_complex)
   dolichyl D-mannosyl phosphate [endoplasmic reticulum] + KLMA_40179 [endoplasmic reticulum] -> dolichyl phosphate[endoplasmic reticulum] + KLMA_40179_OG_M1 [endoplasmic reticulum]

10296. KLMA_40179_export sp to cytosol (KLMA_40179_export_sp_to_c)
   KLMA_40179_sp [endoplasmic reticulum] -> KLMA 40179 sp [cytoplasm]

10297. KLMA_40179_OG_M1_Survaliancecplx formation of misfoled protein_Yos9p_Hrd1p_Hrd3p (KLMA_40179_ERADL_sec_Sbh1p_Sss1p_Ssh1p_Cdc48p_Ubx2p_Ufd1p_Npl4p_complex)
   8 Ubiquitin for Transfer [cytoplasm] + KLMA_40179_OG_M1_misf_G5 [endoplasmic reticulum] -> 8 Ubiquitin [cytoplasm] + KLMA 40179 OG M1 misf G6 [cytoplasm]

10298. KLMA 40179 OG M1 ERAD sec Dsk2p Rad23p Png1p Uba1p complex (KLMA_40179_ERAD7B_sec_Dsk2p_Rad23p_Png1p_Uba1p_complex)
   KLMA 40179 OG M1 misf G6 [cytoplasm] -> D-mannose [endoplasmic reticulum] + KLMA 40179 misfolding [cytoplasm]

10299. KLMA 40179 OG M1 GOG G2 mature LDSV Arf1p Sec3p Sec5p Sec6p Sec8p Sec10p Sec15p Exo70p Exo84p Sec4p Chc1p Clc1p (KLMA_40179_LDSV_sec_Arf1p_Sec3p_Sec5p_Sec6p_Sec8p_Sec10p_Sec15p_Exo70p_Exo84p_Sec4p_Chc1p_Clc1p_complex)
   H2O [cytoplasm] + GTP [cytoplasm] + KLMA 40179 OG M1 GOG G2 mature[Golgi] [Golgi] -> H+ [cytoplasm] + phosphate [cytoplasm] + GDP [cytoplasm] + KLMA_40179_folding [cell envelope]

10300. r_0348_1_complex_formation
   KLMA_40179_folding [cell envelope] -> r 0348 1 complex [cytoplasm]

10301. r_0361_1_complex_formation
   KLMA_40179_folding [cell envelope] -> r 0361 1 complex [cytoplasm]

10302. r_0382_1_complex_formation
   KLMA_40179_folding [cell envelope] -> r 0382 1 complex [cytoplasm]

10303. r_0384_1_fwd_complex_formation
   KLMA_40179_folding [cell envelope] -> r 0384 1 fwd complex [cytoplasm]

10304. r_0384_1_rvs_complex_formation
   KLMA_40179_folding [cell envelope] -> r 0384 1 rvs complex [cytoplasm]

10305. r_0385_1_fwd_complex_formation
   KLMA_40179_folding [cell envelope] -> r 0385 1 fwd complex [cytoplasm]

10306. r_0385_1_rvs_complex_formation
   KLMA_40179_folding [cell envelope] -> r 0385 1 rvs complex [cytoplasm]

10307. KLMA_40217 Signal peptidase (KLMA_40217_co_translation_TC_sec_SPC_complex)
   H2O [cytoplasm] + KLMA 40217 translocate 3 [cytoplasm] -> KLMA_40217 [endoplasmic reticulum] + KLMA_40217_sp [endoplasmic reticulum]

10308. KLMA_40217_OG_EROG_Pmt2p_Pmt5p_Pmt1p_Pmt6p_Pmt4p_Pmt3p_complex ER O-glycosylation (KLMA_40217_OG_EROG_sec_Pmt2p_Pmt5p_Pmt1p_Pmt6p_Pmt4p_Pmt3p_complex)
   dolichyl D-mannosyl phosphate [endoplasmic reticulum] + KLMA_40217 [endoplasmic reticulum] -> dolichyl phosphate[endoplasmic reticulum] + KLMA_40217_OG_M1 [endoplasmic reticulum]

10309. KLMA_40217_OG_M1_ERNG_NG_OSTC_complex ER N-glycosylation (KLMA_40217_ERNG_NG_sec_OSTC_complex)
   5 Glucose(3)Mannose(9)GlucoseNAc(2)-PP-dolichol [endoplasmic reticulum] + KLMA_40217_OG_M1 [endoplasmic reticulum] -> 5 dolichyl phosphate[endoplasmic reticulum] + KLMA_40217_OG_M1_G3M9 [endoplasmic reticulum]

10310. KLMA_40217_export sp to cytosol (KLMA_40217_export_sp_to_c)
   KLMA_40217_sp [endoplasmic reticulum] -> KLMA 40217 sp [cytoplasm]

10311. KLMA_40217_OG_M1_M9_Survaliancecplx formation of misfoled protein_Yos9p_Hrd1p_Hrd3p (KLMA_40217_ERADL_sec_Sbh1p_Sss1p_Ssh1p_Cdc48p_Ubx2p_Ufd1p_Npl4p_complex)
   8 Ubiquitin for Transfer [cytoplasm] + KLMA_40217_OG_M1_M9_misf_G5 [endoplasmic reticulum] -> 8 Ubiquitin [cytoplasm] + KLMA 40217 OG M1 M9 misf G6 [cytoplasm]